Metabolic pathways - Mycobacterium tuberculosis KZN 605 (part 7 of 8)
KEGG pathway mtz01100
Organism: Mycobacterium tuberculosis KZN 605 (Prokaryotes > Bacteria > Actinomycetota > Mycobacterium)
Derived from the reference map by orthology, which does not show that the pathway is active here.

Further reactions
L-Serine <=> L-Cysteine. L-Serine + Hydrogen sulfide <=> L-Cysteine + H2O (R00891, EC 4.2.1.22). Catalysed by cystathionine beta-synthase: TBXG_002890.
L-Serine <=> 5,10-Methylenetetrahydromethanopterin. L-Serine + 5,6,7,8-Tetrahydromethanopterin <=> 5,10-Methylenetetrahydromethanopterin + Glycine + H2O (R09099, EC 2.1.2.1). Catalysed by glycine hydroxymethyltransferase: TBXG_000070, TBXG_002871.
Chitobiose <=> N-Acetyl-D-glucosamine. Chitobiose + H2O <=> 2 N-Acetyl-D-glucosamine (R00022, EC 3.2.1.52). Catalysed by beta-N-acetylhexosaminidase: TBXG_000240.
Uroporphyrinogen I <=> Coproporphyrinogen I. Uroporphyrinogen I <=> Coproporphyrinogen I + 4 CO2 (R04972, EC 4.1.1.37). Catalysed by uroporphyrinogen decarboxylase: TBXG_001286.
Protoporphyrin <=> Magnesium protoporphyrin. ATP + Protoporphyrin + Magnesium cation + H2O <=> ADP + Orthophosphate + Magnesium protoporphyrin + 2 H+ (R03877, EC 6.6.1.1). Catalysed by magnesium chelatase subunit D: TBXG_001112; magnesium chelatase subunit I: TBXG_003011.
Heme <=> Heme O. Heme + H2O + trans,trans-Farnesyl diphosphate <=> Heme O + Diphosphate (R07411, EC 2.5.1.141). Catalysed by heme o synthase: TBXG_002510.
Heme O <=> Heme A. Heme O + H2O + 2 Acceptor <=> Heme A + 2 Reduced acceptor (R07412, EC 1.17.99.9). Catalysed by heme a synthase: TBXG_002505.
Hydroxyproline <=> L-1-Pyrroline-3-hydroxy-5-carboxylate. Hydroxyproline + NAD+ <=> L-1-Pyrroline-3-hydroxy-5-carboxylate + NADH + H+ (R03291, EC 1.5.1.2). Catalysed by pyrroline-5-carboxylate reductase: TBXG_000502.
Hydroxyproline <=> L-1-Pyrroline-3-hydroxy-5-carboxylate. Hydroxyproline + NADP+ <=> L-1-Pyrroline-3-hydroxy-5-carboxylate + NADPH + H+ (R03293, EC 1.5.1.2). Catalysed by pyrroline-5-carboxylate reductase: TBXG_000502.
alpha-D-Ribose 1-phosphate <=> D-Ribose 5-phosphate (R01057, EC 5.4.2.2). Catalysed by phosphoglucomutase: TBXG_000891.
UMP <=> UTP. UTP + H2O <=> UMP + Diphosphate (R00662, EC 3.6.1.9, 3.6.1.-). Catalysed by nucleoside triphosphate diphosphatase: TBXG_002946; nucleoside triphosphate pyrophosphatase: TBXG_003310.
UMP <=> Uracil. UMP + Diphosphate <=> Uracil + 5-Phospho-alpha-D-ribose 1-diphosphate (R00966, EC 2.4.2.9). Catalysed by uracil phosphoribosyltransferase: TBXG_003337; pyrimidine operon attenuation protein / uracil phosphoribosyltransferase: TBXG_002581.
Thiamin diphosphate <=> Thiamin monophosphate. Thiamin diphosphate + H2O <=> Thiamin monophosphate + Orthophosphate (R00615, EC 3.6.1.-). Catalysed by ribosome biogenesis GTPase / thiamine phosphate phosphatase: TBXG_003257.
Thiamin diphosphate <=> Thiamin triphosphate. Thiamin diphosphate + ADP <=> Thiamin triphosphate + AMP (R11319, EC 2.7.4.3). Catalysed by adenylate kinase: TBXG_000740.
1-Phosphatidyl-D-myo-inositol <=> Inositol 1-phosphate. 1-Phosphatidyl-D-myo-inositol + H2O <=> Inositol 1-phosphate + 1,2-Diacyl-sn-glycerol (R03332, EC 3.1.4.3). Catalysed by phospholipase C: TBXG_001612, TBXG_001613, TBXG_001614.
Inositol 1-phosphate <=> myo-Inositol. Inositol 1-phosphate + H2O <=> myo-Inositol + Orthophosphate (R01185, EC 3.1.3.25). Catalysed by myo-inositol-1(or 4)-monophosphatase: TBXG_001263, TBXG_002372.
1-Phosphatidyl-D-myo-inositol <=> Phosphatidyl-myo-inositol monomannoside. GDP-D-mannose + 1-Phosphatidyl-D-myo-inositol <=> GDP + Phosphatidyl-myo-inositol monomannoside (R12038, EC 2.4.1.345). Catalysed by phosphatidyl-myo-inositol alpha-mannosyltransferase: TBXG_001350.
Phosphatidyl-myo-inositol monomannoside <=> Triacylated phosphatidyl-myo-inositol monomannoside. Acyl-CoA + Phosphatidyl-myo-inositol monomannoside <=> CoA + Triacylated phosphatidyl-myo-inositol monomannoside (R12039, EC 2.3.1.265). Catalysed by phosphatidylinositol dimannoside acyltransferase: TBXG_001349.
Triacylated phosphatidyl-myo-inositol monomannoside <=> Triacylated phosphatidyl-myo-inositol dimannoside. GDP-D-mannose + Triacylated phosphatidyl-myo-inositol monomannoside <=> GDP + Triacylated phosphatidyl-myo-inositol dimannoside (R12041, EC 2.4.1.346). Catalysed by phosphatidyl-myo-inositol dimannoside synthase: TBXG_001776.
Phosphatidyl-myo-inositol monomannoside <=> Phosphatidyl-myo-inositol dimannoside. GDP-D-mannose + Phosphatidyl-myo-inositol monomannoside <=> GDP + Phosphatidyl-myo-inositol dimannoside (R12040, EC 2.4.1.346). Catalysed by phosphatidyl-myo-inositol dimannoside synthase: TBXG_001776.
Phosphatidyl-myo-inositol dimannoside <=> Triacylated phosphatidyl-myo-inositol dimannoside. Acyl-CoA + Phosphatidyl-myo-inositol dimannoside <=> CoA + Triacylated phosphatidyl-myo-inositol dimannoside (R12042, EC 2.3.1.265). Catalysed by phosphatidylinositol dimannoside acyltransferase: TBXG_001349.
2-Polyprenyl-6-methoxy-1,4-benzoquinone <=> 2-Polyprenyl-3-methyl-6-methoxy-1,4-benzoquinone. 2-Polyprenyl-6-methoxy-1,4-benzoquinone + S-Adenosyl-L-methionine <=> 2-Polyprenyl-3-methyl-6-methoxy-1,4-benzoquinone + S-Adenosyl-L-homocysteine (R08774). Catalysed by demethylmenaquinone methyltransferase / 2-methoxy-6-polyprenyl-1,4-benzoquinol methylase: TBXG_000560.
Links Ubiquinol and Ubiquinone. 2 Ubiquinol + Oxygen + 4 H+ <=> 2 Ubiquinone + 2 H2O + 4 H+ (R11325, EC 7.1.1.7). Catalysed by cytochrome bd ubiquinol oxidase subunit I: TBXG_002353; cytochrome bd ubiquinol oxidase subunit II: TBXG_002354.
L-Homocysteine <=> L-Methionine. S-Methyl-L-methionine + L-Homocysteine <=> 2 L-Methionine (R11063, EC 2.1.1.10). Catalysed by homocysteine S-methyltransferase: TBXG_001501.
meso-2,6-Diaminoheptanedioate <=> UDP-N-acetylmuramoyl-L-alanyl-gamma-D-glutamyl-meso-2,6-diaminopimelate. ATP + UDP-N-acetylmuramoyl-L-alanyl-D-glutamate + meso-2,6-Diaminoheptanedioate <=> ADP + Orthophosphate + UDP-N-acetylmuramoyl-L-alanyl-gamma-D-glutamyl-meso-2,6-diaminopimelate (R02788, EC 6.3.2.13). Catalysed by UDP-N-acetylmuramoyl-L-alanyl-D-glutamate--2,6-diaminopimelate ligase: TBXG_001805.
UDP-N-acetylmuramoyl-L-alanyl-gamma-D-glutamyl-meso-2,6-diaminopimelate <=> UDP-N-acetylmuramoyl-L-alanyl-D-glutamyl-6-carboxy-L-lysyl-D-alanyl-D-alanine. ATP + UDP-N-acetylmuramoyl-L-alanyl-gamma-D-glutamyl-meso-2,6-diaminopimelate + D-Alanyl-D-alanine <=> ADP + Orthophosphate + UDP-N-acetylmuramoyl-L-alanyl-D-glutamyl-6-carboxy-L-lysyl-D-alanyl-D-alanine (R04617, EC 6.3.2.10). Catalysed by UDP-N-acetylmuramoyl-tripeptide--D-alanyl-D-alanine ligase: TBXG_001806.
UDP-N-acetylmuramoyl-L-alanyl-D-glutamyl-6-carboxy-L-lysyl-D-alanyl-D-alanine <=> Undecaprenyl-diphospho-N-acetylmuramoyl-L-alanyl-D-glutamyl-meso-2,6-diaminopimeloyl-D-alanyl-D-alanine. UDP-N-acetylmuramoyl-L-alanyl-D-glutamyl-6-carboxy-L-lysyl-D-alanyl-D-alanine + di-trans,poly-cis-Undecaprenyl phosphate <=> UMP + Undecaprenyl-diphospho-N-acetylmuramoyl-L-alanyl-D-glutamyl-meso-2,6-diaminopimeloyl-D-alanyl-D-alanine (R05630, EC 2.7.8.13). Catalysed by phospho-N-acetylmuramoyl-pentapeptide-transferase: TBXG_001807.
Undecaprenyl-diphospho-N-acetylmuramoyl-L-alanyl-D-glutamyl-meso-2,6-diaminopimeloyl-D-alanyl-D-alanine <=> Undecaprenyl-diphospho-N-acetylmuramoyl-(N-acetylglucosamine)-L-alanyl-D-glutamyl-meso-2,6-diaminopimeloyl-D-alanyl-D-alanine. Undecaprenyl-diphospho-N-acetylmuramoyl-L-alanyl-D-glutamyl-meso-2,6-diaminopimeloyl-D-alanyl-D-alanine + UDP-N-acetyl-alpha-D-glucosamine <=> Undecaprenyl-diphospho-N-acetylmuramoyl-(N-acetylglucosamine)-L-alanyl-D-glutamyl-meso-2,6-diaminopimeloyl-D-alanyl-D-alanine + UDP (R05032, EC 2.4.1.227). Catalysed by UDP-N-acetylglucosamine--N-acetylmuramyl-(pentapeptide) pyrophosphoryl-undecaprenol N-acetylglucosamine transferase: TBXG_001810.
UDP-glucose <=> D-Glucose 1-phosphate. UDP-glucose + H2O <=> UMP + D-Glucose 1-phosphate (R00287, EC 3.6.1.9). Catalysed by nucleoside triphosphate diphosphatase: TBXG_002946.
Sucrose <=> D-Glucose + D-Fructose. Sucrose + H2O <=> D-Fructose + D-Glucose (R00801, EC 3.2.1.20). Catalysed by alpha-glucosidase: TBXG_001488.
alpha,alpha-Trehalose <=> D-Glucose. alpha,alpha-Trehalose + H2O <=> 2 D-Glucose (R00010, EC 3.2.1.28). Catalysed by alpha,alpha-trehalase: TBXG_001964; alpha,alpha-trehalase: TBXG_001558.
UDP-glucose <=> alpha,alpha'-Trehalose 6-phosphate. UDP-glucose + alpha-D-Glucose 6-phosphate <=> UDP + alpha,alpha'-Trehalose 6-phosphate (R02737, EC 2.4.1.15). Catalysed by trehalose 6-phosphate synthase: TBXG_003506.
alpha,alpha'-Trehalose 6-phosphate <=> alpha,alpha-Trehalose. alpha,alpha'-Trehalose 6-phosphate + H2O <=> alpha,alpha-Trehalose + Orthophosphate (R02778, EC 3.1.3.12). Catalysed by trehalose 6-phosphate phosphatase: TBXG_003401.
Cellobiose <=> D-Glucose. Cellobiose + H2O <=> 2 D-Glucose (R00306, EC 3.2.1.21). Catalysed by beta-glucosidase: TBXG_000188.
Cellulose <=> Cellodextrin. Cellulose + H2O <=> Cellulose + Cellodextrin (R11307, EC 3.2.1.4). Catalysed by endoglucanase: TBXG_000061, TBXG_002874, TBXG_002875.
Cellodextrin <=> Cellobiose. Cellodextrin + (n-2) H2O <=> (n-2) D-Glucose + Cellobiose (R02887, EC 3.2.1.21). Catalysed by beta-glucosidase: TBXG_000188.
Cellodextrin <=> Cellobiose (R11308, EC 3.2.1.4). Catalysed by endoglucanase: TBXG_000061, TBXG_002874, TBXG_002875.
beta-D-Glucoside <=> D-Glucose. beta-D-Glucoside + H2O <=> D-Glucose + ROH (R03527, EC 3.2.1.21). Catalysed by beta-glucosidase: TBXG_000188.
D-Glucuronolactone <=> D-Glucarate. D-Glucuronolactone + NAD+ + 2 H2O <=> D-Glucarate + NADH + H+ (R02957, EC 1.2.1.3). Catalysed by aldehyde dehydrogenase (NAD+): TBXG_000148, TBXG_000225, TBXG_000776.
O-Succinyl-L-homoserine <=> 2-Oxobutanoate. O-Succinyl-L-homoserine + H2O <=> 2-Oxobutanoate + Succinate + Ammonia (R00999, EC 2.5.1.48). Catalysed by cystathionine gamma-synthase: TBXG_002888.
O-Succinyl-L-homoserine <=> L-Homocysteine. O-Succinyl-L-homoserine + Hydrogen sulfide <=> L-Homocysteine + Succinate (R01288, EC 2.5.1.48, 2.5.1.-). Catalysed by cystathionine gamma-synthase: TBXG_002888; O-succinylhomoserine sulfhydrylase: TBXG_000389.
Indole-3-acetaldehyde <=> Indole-3-acetate. Indole-3-acetaldehyde + NAD+ + H2O <=> Indole-3-acetate + NADH + H+ (R02678, EC 1.2.1.3). Catalysed by aldehyde dehydrogenase (NAD+): TBXG_000148, TBXG_000225, TBXG_000776.
(Indol-3-yl)acetamide <=> Indole-3-acetate. (Indol-3-yl)acetamide + H2O <=> Indole-3-acetate + Ammonia (R03096, EC 3.5.1.4). Catalysed by amidase: TBXG_001073, TBXG_001597, TBXG_002698, TBXG_003198, TBXG_003403.
3-Hydroxyanthranilate <=> Cinnavalininate. 2 3-Hydroxyanthranilate + 4 Oxygen <=> Cinnavalininate + 2 Superoxide + 2 Hydrogen peroxide + 2 H+ (R02670, EC 1.11.1.21). Catalysed by catalase-peroxidase: TBXG_002065.
Nicotinate D-ribonucleotide <=> Nicotinate. Nicotinate D-ribonucleotide + Diphosphate + ADP + Orthophosphate <=> Nicotinate + 5-Phospho-alpha-D-ribose 1-diphosphate + ATP + H2O + H+ (R01724, EC 6.3.4.21). Catalysed by nicotinate phosphoribosyltransferase: TBXG_000575, TBXG_002628.
Nicotinate D-ribonucleotide <=> Deamino-NAD+. Deamino-NAD+ + H2O <=> AMP + Nicotinate D-ribonucleotide (R03004, EC 3.6.1.22, 3.6.1.9). Catalysed by NAD+ diphosphatase: TBXG_003222; nucleoside triphosphate diphosphatase: TBXG_002946.
Nicotinate D-ribonucleoside <=> Nicotinate. Nicotinate D-ribonucleoside + Orthophosphate <=> Nicotinate + alpha-D-Ribose 1-phosphate + H+ (R02295, EC 2.4.2.1). Catalysed by purine-nucleoside phosphorylase: TBXG_003335.
NAD+ <=> NADP+. ATP + NAD+ <=> ADP + NADP+ (R00104, EC 2.7.1.23). Catalysed by NAD+ kinase: TBXG_002283.
NAD+ <=> NADP+. NADPH + NAD+ <=> NADP+ + NADH (R00112, EC 1.6.1.1). Catalysed by NAD(P) transhydrogenase: TBXG_001252.
NAD+ <=> Nicotinamide. NAD+ + Histone N6-acetyl-L-lysine + H2O <=> Nicotinamide + Histone-L-lysine + O-Acetyl-ADP-ribose + H+ (R10633, EC 2.3.1.286). Catalysed by NAD-dependent protein deacetylase/lipoamidase: TBXG_002811.
NAD+ <=> Nicotinamide. NAD+ + Protein N6-acetyl-L-lysine + H2O <=> Nicotinamide + Protein lysine + O-Acetyl-ADP-ribose + H+ (R10634, EC 2.3.1.286). Catalysed by NAD-dependent protein deacetylase/lipoamidase: TBXG_002811.
NAD+ <=> NADP+. NADPH + NAD+ + H+ <=> NADP+ + NADH + H+ (R13176, EC 7.1.1.1). Catalysed by proton-translocating NAD(P)+ transhydrogenase subunit alpha: TBXG_000157, TBXG_000158; proton-translocating NAD(P)+ transhydrogenase subunit beta: TBXG_000159.
dGDP <=> dGTP. dGTP + Pyruvate <=> dGDP + Phosphoenolpyruvate (R01858, EC 2.7.1.40). Catalysed by pyruvate kinase: TBXG_002359.
dGDP <=> dGMP. ATP + dGMP <=> ADP + dGDP (R02090, EC 2.7.4.8). Catalysed by guanylate kinase: TBXG_002571.
dCDP <=> dCMP. ATP + dCMP <=> ADP + dCDP (R01665, EC 2.7.4.25). Catalysed by CMP/dCMP kinase: TBXG_002265.
Links Enzyme N6-(lipoyl)lysine + 4-Methyl-2-oxopentanoate and [Dihydrolipoyllysine-residue (2-methylpropanoyl)transferase] S-(3-methylbutanoyl)dihydrolipoyllysine. 4-Methyl-2-oxopentanoate + Enzyme N6-(lipoyl)lysine <=> [Dihydrolipoyllysine-residue (2-methylpropanoyl)transferase] S-(3-methylbutanoyl)dihydrolipoyllysine + CO2 (R01702, EC 1.2.4.4). Catalysed by 2-oxoisovalerate dehydrogenase E1 component subunit alpha: TBXG_001461; 2-oxoisovalerate dehydrogenase E1 component subunit beta: TBXG_001462.
L-Alanine <=> Pyruvate. L-Alanine + NAD+ + H2O <=> Pyruvate + Ammonia + NADH + H+ (R00396, EC 1.4.1.1). Catalysed by alanine dehydrogenase: TBXG_001183.
L-Alanine <=> D-Alanine (R00401, EC 5.1.1.1). Catalysed by alanine racemase: TBXG_003448.
Formyl-CoA <=> Oxalyl-CoA. Oxalyl-CoA <=> Formyl-CoA + CO2 (R01908, EC 4.1.1.8). Catalysed by oxalyl-CoA decarboxylase: TBXG_000119.
L-Citrulline <=> L-Arginine. L-Arginine + H2O <=> L-Citrulline + Ammonia (R00552, EC 3.5.3.6). Catalysed by arginine deiminase: TBXG_002966.
4-Guanidinobutanamide <=> 4-Guanidinobutanoate. 4-Guanidinobutanamide + H2O <=> 4-Guanidinobutanoate + Ammonia (R03180, EC 3.5.1.4). Catalysed by amidase: TBXG_001073, TBXG_001597, TBXG_002698, TBXG_003198, TBXG_003403.
D-Arginine <=> 5-Guanidino-2-oxopentanoate. D-Arginine + H2O + Oxygen <=> 5-Guanidino-2-oxopentanoate + Ammonia + Hydrogen peroxide (R02923, EC 1.4.3.3). Catalysed by D-amino-acid oxidase: TBXG_002069.
Indole <=> L-Tryptophan. L-Serine + Indole <=> L-Tryptophan + H2O (R00674, EC 4.2.1.20). Catalysed by tryptophan synthase alpha chain: TBXG_002363; tryptophan synthase beta chain: TBXG_002364.
Pyridoxal phosphate <=> Pyridoxamine phosphate. Pyridoxamine phosphate + H2O + Oxygen <=> Pyridoxal phosphate + Ammonia + Hydrogen peroxide (R00277, EC 1.4.3.5). Catalysed by pyridoxamine 5'-phosphate oxidase: TBXG_001353.
O-Phospho-L-serine <=> L-Cysteine. O-Phospho-L-serine + Hydrogen sulfide <=> L-Cysteine + Orthophosphate (R07274, EC 2.5.1.47). Catalysed by cysteine synthase: TBXG_003697.
O-Phospho-L-serine <=> S-Sulfo-L-cysteine. O-Phospho-L-serine + Thiosulfate <=> S-Sulfo-L-cysteine + Orthophosphate (R12092, EC 2.8.5.1). Catalysed by S-sulfo-L-cysteine synthase (3-phospho-L-serine-dependent): TBXG_003121.
Tryptamine <=> Indole-3-acetaldehyde. Tryptamine + H2O + Oxygen <=> Indole-3-acetaldehyde + Ammonia + Hydrogen peroxide (R02173, EC 1.4.3.4). Catalysed by monoamine oxidase: TBXG_003193.
Androstenedione <=> Androsta-1,4-diene-3,17-dione. Androstenedione + Acceptor <=> Androsta-1,4-diene-3,17-dione + Reduced acceptor (R09884, EC 1.3.99.4). Catalysed by 3-oxosteroid 1-dehydrogenase: TBXG_003552.
Androsta-1,4-diene-3,17-dione <=> 9alpha-Hydroxyandrosta-1,4-diene-3,17-dione. Androsta-1,4-diene-3,17-dione + 2 Reduced ferredoxin + 2 H+ + Oxygen <=> 9alpha-Hydroxyandrosta-1,4-diene-3,17-dione + 2 Oxidized ferredoxin + H2O (R09860, EC 1.14.15.30). Catalysed by 3-ketosteroid 9alpha-monooxygenase subunit A: TBXG_003541; 3-ketosteroid 9alpha-monooxygenase subunit B: TBXG_003585.
3-Hydroxy-9,10-secoandrosta-1,3,5(10)-triene-9,17-dione <=> 3,4-Dihydroxy-9,10-secoandrosta-1,3,5(10)-triene-9,17-dione. 3-Hydroxy-9,10-secoandrosta-1,3,5(10)-triene-9,17-dione + Reduced FMN + Oxygen <=> 3,4-Dihydroxy-9,10-secoandrosta-1,3,5(10)-triene-9,17-dione + FMN + H2O (R09819, EC 1.14.14.12). Catalysed by 3-hydroxy-9,10-secoandrosta-1,3,5(10)-triene-9,17-dione monooxygenase: TBXG_003584; 3-hydroxy-9,10-secoandrosta-1,3,5(10)-triene-9,17-dione monooxygenase reductase component: TBXG_003581.
3,4-Dihydroxy-9,10-secoandrosta-1,3,5(10)-triene-9,17-dione <=> 3-Hydroxy-5,9,17-trioxo-4,5:9,10-disecoandrosta-1(10),2-dien-4-oate. 3,4-Dihydroxy-9,10-secoandrosta-1,3,5(10)-triene-9,17-dione + Oxygen <=> 3-Hydroxy-5,9,17-trioxo-4,5:9,10-disecoandrosta-1(10),2-dien-4-oate (R04597, EC 1.13.11.25). Catalysed by 3,4-dihydroxy-9,10-secoandrosta-1,3,5(10)-triene-9,17-dione 4,5-dioxygenase: TBXG_003582.
3-Hydroxy-5,9,17-trioxo-4,5:9,10-disecoandrosta-1(10),2-dien-4-oate <=> 3-[(3aS,4S,7aS)-7a-Methyl-1,5-dioxo-octahydro-1H-inden-4-yl]propanoate. 3-Hydroxy-5,9,17-trioxo-4,5:9,10-disecoandrosta-1(10),2-dien-4-oate + H2O <=> 3-[(3aS,4S,7aS)-7a-Methyl-1,5-dioxo-octahydro-1H-inden-4-yl]propanoate + (2Z,4Z)-2-Hydroxyhexa-2,4-dienoate (R09883, EC 3.7.1.17). Catalysed by 4,5:9,10-diseco-3-hydroxy-5,9,17-trioxoandrosta-1(10),2-diene-4-oate hydrolase: TBXG_003583.
3-[(3aS,4S,7aS)-7a-Methyl-1,5-dioxo-octahydro-1H-inden-4-yl]propanoate <=> 3-[(3aS,4S,7aS)-7a-Methyl-1,5-dioxo-octahydro-1H-inden-4-yl]propanoyl-CoA. ATP + 3-[(3aS,4S,7aS)-7a-Methyl-1,5-dioxo-octahydro-1H-inden-4-yl]propanoate + CoA <=> AMP + Diphosphate + 3-[(3aS,4S,7aS)-7a-Methyl-1,5-dioxo-octahydro-1H-inden-4-yl]propanoyl-CoA (R10769, EC 6.2.1.41). Catalysed by HIP---CoA ligase: TBXG_003576.
Thymine <=> Thymidine. Thymidine + Orthophosphate <=> Thymine + 2-Deoxy-D-ribose 1-phosphate (R01570, EC 2.4.2.4). Catalysed by thymidine phosphorylase: TBXG_003343.
dTTP <=> dTMP. dTTP + H2O <=> dTMP + Diphosphate (R11323, EC 3.6.1.9, 3.6.1.-). Catalysed by nucleoside triphosphate diphosphatase: TBXG_002946; nucleoside triphosphate pyrophosphatase: TBXG_003310.
7,8-Diaminononanoate <=> 8-Amino-7-(carboxyamino)nonanoate. 7,8-Diaminononanoate + CO2 <=> 8-Amino-7-(carboxyamino)nonanoate (R12933, EC 6.3.3.3). Catalysed by dethiobiotin synthetase: TBXG_002389.
3-Hydroxypimeloyl-CoA <=> 3-Oxopimeloyl-CoA. 3-Hydroxypimeloyl-CoA + NAD+ <=> 3-Oxopimeloyl-CoA + NADH + H+ (R05305, EC 1.1.1.35). Catalysed by 3-hydroxyacyl-CoA dehydrogenase / enoyl-CoA hydratase / 3-hydroxybutyryl-CoA epimerase: TBXG_003109.
3-Oxopimeloyl-CoA <=> Glutaryl-CoA. 3-Oxopimeloyl-CoA + CoA <=> Glutaryl-CoA + Acetyl-CoA (R05586, EC 2.3.1.16). Catalysed by acetyl-CoA acyltransferase: TBXG_001173.
Biotin <=> Biotinyl-5'-AMP. ATP + Biotin <=> Diphosphate + Biotinyl-5'-AMP (R01074, EC 6.3.4.15). Catalysed by BirA family transcriptional regulator, biotin operon repressor / biotin---[acetyl-CoA-carboxylase] ligase: TBXG_003307.
Biotinyl-5'-AMP <=> Holo-[carboxylase]. Biotinyl-5'-AMP + Apo-[carboxylase] <=> AMP + Holo-[carboxylase] (R05145, EC 6.3.4.15). Catalysed by BirA family transcriptional regulator, biotin operon repressor / biotin---[acetyl-CoA-carboxylase] ligase: TBXG_003307.
Urea <=> HCO3-. Urea + 2 H2O <=> HCO3- + 2 Ammonia (R13420, EC 3.5.1.5). Catalysed by urease subunit alpha: TBXG_002126; urease subunit beta: TBXG_002127; urease subunit gamma: TBXG_002128.
HCO3- <=> CO2. HCO3- + H+ <=> CO2 + H2O (R10092, EC 4.2.1.1). Catalysed by carbonic anhydrase: TBXG_002677, TBXG_003301, TBXG_003602.
ADP-glucose <=> alpha-Maltose 1-phosphate. ADP-glucose + D-Glucose 1-phosphate <=> ADP + alpha-Maltose 1-phosphate (R11530, EC 2.4.1.342). Catalysed by alpha-maltose-1-phosphate synthase: TBXG_002750.
alpha-Maltose 1-phosphate <=> Amylose. alpha-Maltose 1-phosphate + Amylose(n) <=> Orthophosphate + Amylose(n+2) (R09994, EC 2.4.99.16). Catalysed by starch synthase (maltosyl-transferring): TBXG_002631.
Starch <=> Dextrin. Starch <=> Dextrin + Maltose (R02112, EC 3.2.1.1). Catalysed by maltose alpha-D-glucosyltransferase / alpha-amylase: TBXG_000127.
Maltodextrin <=> Maltose. Maltodextrin + H2O <=> Maltose (R11262, EC 3.2.1.1). Catalysed by maltose alpha-D-glucosyltransferase / alpha-amylase: TBXG_000127.
Maltose <=> D-Glucose. Maltose + H2O <=> 2 D-Glucose (R00028, EC 3.2.1.20). Catalysed by alpha-glucosidase: TBXG_001488.
Maltose <=> alpha,alpha-Trehalose (R01557, EC 5.4.99.16). Catalysed by maltose alpha-D-glucosyltransferase / alpha-amylase: TBXG_000127.
Maltose <=> D-Glucose. Amylose + n D-Glucose <=> n Maltose (R05196, EC 2.4.1.25). Catalysed by 4-alpha-glucanotransferase: TBXG_002196.
Maltose <=> alpha-Maltose 1-phosphate. ATP + Maltose <=> ADP + alpha-Maltose 1-phosphate (R09945, EC 2.7.1.175). Catalysed by maltokinase: TBXG_000128.
4a-Hydroxytetrahydrobiopterin <=> Dihydrobiopterin. 4a-Hydroxytetrahydrobiopterin <=> Dihydrobiopterin + H2O (R04734, EC 4.2.1.96). Catalysed by 4a-hydroxytetrahydrobiopterin dehydratase: TBXG_000848, TBXG_002802, TBXG_003354.
Tetrahydrobiopterin <=> 7,8-Dihydrobiopterin. Tetrahydrobiopterin + NADP+ <=> 7,8-Dihydrobiopterin + NADPH + H+ (R11765, EC 1.5.1.3). Catalysed by dihydrofolate reductase: TBXG_001202.
Naringenin <=> Naringenin 7-O-beta-D-glucoside. Naringenin 7-O-beta-D-glucoside + H2O <=> Naringenin + beta-D-Glucose (R13081, EC 3.2.1.21). Catalysed by beta-glucosidase: TBXG_000188.
Tyramine <=> 4-Hydroxyphenylacetaldehyde. Tyramine + H2O + Oxygen <=> 4-Hydroxyphenylacetaldehyde + Ammonia + Hydrogen peroxide (R02382, EC 1.4.3.4). Catalysed by monoamine oxidase: TBXG_003193.
Trehalose dimycolate <=> Mycolic acid. Trehalose dimycolate + H2O <=> Mycolic acid + Trehalose monomycolate (R13279). Catalysed by trehalose dimycolate hydrolase: TBXG_003473.
(S)-4-Hydroxymandelonitrile <=> Dhurrin. Dhurrin + H2O <=> (S)-4-Hydroxymandelonitrile + beta-D-Glucose (R10035, EC 3.2.1.21). Catalysed by beta-glucosidase: TBXG_000188.
Sphinganine <=> Dihydroceramide. Dihydroceramide + H2O <=> Fatty acid + Sphinganine (R06518, EC 3.5.1.23). Catalysed by neutral ceramidase: TBXG_000675.
Phytosphingosine <=> Phytoceramide. Phytoceramide + H2O <=> Fatty acid + Phytosphingosine (R06528, EC 3.5.1.23). Catalysed by neutral ceramidase: TBXG_000675.
N-Acylsphingosine <=> Sphingomyelin. Sphingomyelin + H2O <=> N-Acylsphingosine + Choline phosphate (R02541, EC 3.1.4.12). Catalysed by sphingomyelin phosphodiesterase: TBXG_003079.
Reduced FMN <=> Dimethylbenzimidazole. Reduced FMN + Oxygen <=> Dimethylbenzimidazole + D-Erythrose 4-phosphate + H2O (R09083, EC 1.13.11.79). Catalysed by 5,6-dimethylbenzimidazole synthase: TBXG_000309.
S-(Hydroxymethyl)glutathione <=> S-Formylglutathione. S-(Hydroxymethyl)glutathione + NAD+ <=> S-Formylglutathione + NADH + H+ (R06983, EC 1.1.1.284). Catalysed by S-(hydroxymethyl)glutathione dehydrogenase / alcohol dehydrogenase: TBXG_000769.
Molybdoenzyme molybdenum cofactor <=> Guanylyl molybdenum cofactor. Molybdoenzyme molybdenum cofactor + GTP <=> Guanylyl molybdenum cofactor + Diphosphate (R11581, EC 2.7.7.77). Catalysed by molybdenum cofactor guanylyltransferase: TBXG_001506.
Molybdoenzyme molybdenum cofactor <=> Cytidylyl molybdenum cofactor. Molybdoenzyme molybdenum cofactor + CTP <=> Cytidylyl molybdenum cofactor + Diphosphate (R11582, EC 2.7.7.76). Catalysed by molybdenum cofactor cytidylyltransferase: TBXG_000347, TBXG_000373.
Dopamine <=> 3,4-Dihydroxyphenylacetaldehyde. Dopamine + H2O + Oxygen <=> 3,4-Dihydroxyphenylacetaldehyde + Ammonia + Hydrogen peroxide (R04300, EC 1.4.3.4). Catalysed by monoamine oxidase: TBXG_003193.
Dopamine <=> 3-Methoxytyramine. S-Adenosyl-L-methionine + Dopamine <=> S-Adenosyl-L-homocysteine + 3-Methoxytyramine (R04301, EC 2.1.1.6). Catalysed by catechol O-methyltransferase: TBXG_002275.
3-Methoxytyramine <=> 3-Methoxy-4-hydroxyphenylacetaldehyde. 3-Methoxytyramine + H2O + Oxygen <=> 3-Methoxy-4-hydroxyphenylacetaldehyde + Hydrogen peroxide + Ammonia (R04890, EC 1.4.3.4). Catalysed by monoamine oxidase: TBXG_003193.
Homovanillate <=> 3,4-Dihydroxyphenylacetate. S-Adenosyl-L-methionine + 3,4-Dihydroxyphenylacetate <=> S-Adenosyl-L-homocysteine + Homovanillate (R03304, EC 2.1.1.6). Catalysed by catechol O-methyltransferase: TBXG_002275.
5-Oxoproline <=> L-Glutamate. ATP + 5-Oxoproline + 2 H2O <=> ADP + Orthophosphate + L-Glutamate (R00251, EC 3.5.2.9). Catalysed by 5-oxoprolinase (ATP-hydrolysing): TBXG_000269.
Propanoate <=> Propanoyl-CoA. ATP + Propanoate + CoA <=> AMP + Diphosphate + Propanoyl-CoA (R00925, EC 6.2.1.1). Catalysed by acetyl-CoA synthetase: TBXG_003680.
Propanoate <=> Propanoyl phosphate. ATP + Propanoate <=> ADP + Propanoyl phosphate (R01353, EC 2.7.2.1). Catalysed by acetate kinase: TBXG_000408.
D-Tagatose 6-phosphate <=> D-Tagatose 1,6-bisphosphate. D-Tagatose 6-phosphate + ATP <=> D-Tagatose 1,6-bisphosphate + ADP (R03236, EC 2.7.1.11). Catalysed by 6-phosphofructokinase 2: TBXG_001937; ATP-dependent phosphofructokinase / diphosphate-dependent phosphofructokinase: TBXG_000950.
D-Tagatose 6-phosphate <=> D-Tagatose 1,6-bisphosphate. CTP + D-Tagatose 6-phosphate <=> CDP + D-Tagatose 1,6-bisphosphate (R03237, EC 2.7.1.11). Catalysed by 6-phosphofructokinase 2: TBXG_001937.
D-Tagatose 6-phosphate <=> D-Tagatose 1,6-bisphosphate. UTP + D-Tagatose 6-phosphate <=> UDP + D-Tagatose 1,6-bisphosphate (R03238, EC 2.7.1.11). Catalysed by 6-phosphofructokinase 2: TBXG_001937.
D-Tagatose 6-phosphate <=> D-Tagatose 1,6-bisphosphate. ITP + D-Tagatose 6-phosphate <=> IDP + D-Tagatose 1,6-bisphosphate (R03239, EC 2.7.1.11). Catalysed by 6-phosphofructokinase 2: TBXG_001937.
myo-Inositol 4-phosphate <=> myo-Inositol. myo-Inositol 4-phosphate + H2O <=> myo-Inositol + Orthophosphate (R01186, EC 3.1.3.25). Catalysed by myo-inositol-1(or 4)-monophosphatase: TBXG_001263, TBXG_002372.
4-Aminobutyraldehyde <=> 4-Aminobutanoate. 4-Aminobutyraldehyde + NADP+ + H2O <=> 4-Aminobutanoate + NADPH + H+ (R01986, EC 1.2.1.3). Catalysed by aldehyde dehydrogenase (NAD+): TBXG_000148, TBXG_000225, TBXG_000776.
4-Aminobutyraldehyde <=> 4-Aminobutanoate. 4-Aminobutyraldehyde + NAD+ + H2O <=> 4-Aminobutanoate + NADH + H+ (R02549, EC 1.2.1.3). Catalysed by aldehyde dehydrogenase (NAD+): TBXG_000148, TBXG_000225, TBXG_000776.
L-Noradrenaline <=> 3,4-Dihydroxymandelaldehyde. L-Noradrenaline + H2O + Oxygen <=> 3,4-Dihydroxymandelaldehyde + Ammonia + Hydrogen peroxide (R02532, EC 1.4.3.4). Catalysed by monoamine oxidase: TBXG_003193.
3,4-Dihydroxymandelaldehyde <=> L-Adrenaline. L-Adrenaline + H2O + Oxygen <=> 3,4-Dihydroxymandelaldehyde + Methylamine + Hydrogen peroxide (R02919, EC 1.4.3.4). Catalysed by monoamine oxidase: TBXG_003193.
L-Adrenaline <=> L-Metanephrine. S-Adenosyl-L-methionine + L-Adrenaline <=> S-Adenosyl-L-homocysteine + L-Metanephrine (R02920, EC 2.1.1.6). Catalysed by catechol O-methyltransferase: TBXG_002275.
L-Metanephrine <=> 3-Methoxy-4-hydroxyphenylglycolaldehyde. L-Metanephrine + H2O + Oxygen <=> 3-Methoxy-4-hydroxyphenylglycolaldehyde + Hydrogen peroxide + Methylamine (R04894, EC 1.4.3.4). Catalysed by monoamine oxidase: TBXG_003193.
3,4-Dihydroxymandelaldehyde <=> 3,4-Dihydroxyphenylethyleneglycol. 3,4-Dihydroxyphenylethyleneglycol + NAD+ <=> 3,4-Dihydroxymandelaldehyde + NADH + H+ (R04880, EC 1.1.1.1). Catalysed by alcohol dehydrogenase: TBXG_000164, TBXG_002428; S-(hydroxymethyl)glutathione dehydrogenase / alcohol dehydrogenase: TBXG_000769; alcohol dehydrogenase, propanol-preferring: TBXG_002114.
3,4-Dihydroxyphenylethyleneglycol <=> 3-Methoxy-4-hydroxyphenylethyleneglycol. S-Adenosyl-L-methionine + 3,4-Dihydroxyphenylethyleneglycol <=> S-Adenosyl-L-homocysteine + 3-Methoxy-4-hydroxyphenylethyleneglycol (R04881, EC 2.1.1.6). Catalysed by catechol O-methyltransferase: TBXG_002275.
3,4-Dihydroxymandelate <=> 3-Methoxy-4-hydroxymandelate. S-Adenosyl-L-methionine + 3,4-Dihydroxymandelate <=> S-Adenosyl-L-homocysteine + 3-Methoxy-4-hydroxymandelate (R04887, EC 2.1.1.6). Catalysed by catechol O-methyltransferase: TBXG_002275.
L-Noradrenaline <=> L-Normetanephrine. S-Adenosyl-L-methionine + L-Noradrenaline <=> S-Adenosyl-L-homocysteine + L-Normetanephrine (R02534, EC 2.1.1.6). Catalysed by catechol O-methyltransferase: TBXG_002275.
L-Normetanephrine <=> 3-Methoxy-4-hydroxyphenylglycolaldehyde. L-Normetanephrine + H2O + Oxygen <=> 3-Methoxy-4-hydroxyphenylglycolaldehyde + Ammonia + Hydrogen peroxide (R04893, EC 1.4.3.4). Catalysed by monoamine oxidase: TBXG_003193.
L-Glutamate 5-semialdehyde <=> L-Glutamate. L-Glutamate 5-semialdehyde + NAD+ + H2O <=> L-Glutamate + NADH + H+ (R00245, EC 1.2.1.88). Catalysed by 1-pyrroline-5-carboxylate dehydrogenase: TBXG_002775.
3'-Phosphoadenylyl sulfate <=> Adenylyl sulfate. 3'-Phosphoadenylyl sulfate + H2O <=> Adenylyl sulfate + Orthophosphate (R00508, EC 3.1.3.7). Catalysed by 3'(2'), 5'-bisphosphate nucleotidase: TBXG_001833; bifunctional oligoribonuclease and PAP phosphatase NrnA: TBXG_001125.
UDP-L-arabinose <=> UDP-L-arabinofuranose (R09009, EC 5.4.99.9). Catalysed by UDP-galactopyranose mutase: TBXG_003826.
